A KEGG organism pathway
Organism: Natrinema sp. J7-2 (Prokaryotes > Archaea > Methanobacteriota > Natrinema)
Projected from a reference pathway through KEGG orthologs, so not all of it need apply to this organism.
Only part of this genome's gene assignments is listed here. (part 1 of 6)

## Reaction sequence 1 (genes listed for only part of it)
1) Acetyl-CoA + Oxaloacetate <=> Citrate. Citrate + CoA <=> Acetyl-CoA + H2O + Oxaloacetate (R00351, EC 2.3.3.1, 2.3.3.5). Catalysed by citrate synthase: NJ7G_2202, NJ7G_2889, NJ7G_2890.
2) Citrate <=> Isocitrate. Citrate <=> cis-Aconitate + H2O (R01325, EC 4.2.1.3). Catalysed by aconitate hydratase: NJ7G_2552. Then: Isocitrate <=> cis-Aconitate + H2O (R01900, EC 4.2.1.3). Catalysed by aconitate hydratase: NJ7G_2552. Alternatively: Citrate <=> Isocitrate (R01324, EC 4.2.1.3). Catalysed by aconitate hydratase: NJ7G_2552.
3) Isocitrate <=> 2-Oxoglutarate. Isocitrate + NADP+ <=> Oxalosuccinate + NADPH + H+ (R01899, EC 1.1.1.42). Catalysed by isocitrate dehydrogenase: NJ7G_4208. Then: Oxalosuccinate <=> 2-Oxoglutarate + CO2 (R00268, EC 1.1.1.42). Catalysed by isocitrate dehydrogenase: NJ7G_4208. Alternatively: Isocitrate + NADP+ <=> 2-Oxoglutarate + CO2 + NADPH + H+ (R00267, EC 1.1.1.42). Catalysed by isocitrate dehydrogenase: NJ7G_4208.
4) 2-Oxoglutarate + Enzyme N6-(lipoyl)lysine => [Dihydrolipoyllysine-residue succinyltransferase] S-succinyldihydrolipoyllysine. Reaction R00621 then R03316 or R01700.
5) [Dihydrolipoyllysine-residue succinyltransferase] S-succinyldihydrolipoyllysine => Succinyl-CoA + Enzyme N6-(dihydrolipoyl)lysine. Reaction R02570.
6) Enzyme N6-(dihydrolipoyl)lysine <=> Enzyme N6-(lipoyl)lysine. Enzyme N6-(dihydrolipoyl)lysine + NAD+ <=> Enzyme N6-(lipoyl)lysine + NADH + H+ (R07618, EC 1.8.1.4). Catalysed by dihydrolipoyl dehydrogenase: NJ7G_0008.
- Alternative to steps 4-5: 2-Oxoglutarate <=> Succinyl-CoA. 2 Reduced ferredoxin + Succinyl-CoA + CO2 + 2 H+ <=> 2 Oxidized ferredoxin + 2-Oxoglutarate + CoA (R01197, EC 1.2.7.11, 1.2.7.3). Catalysed by 2-oxoglutarate/2-oxoacid ferredoxin oxidoreductase subunit alpha: NJ7G_1208; 2-oxoglutarate/2-oxoacid ferredoxin oxidoreductase subunit beta: NJ7G_1209.
7) Succinyl-CoA <=> Succinate. ATP + Succinate + CoA <=> ADP + Orthophosphate + Succinyl-CoA (R00405, EC 6.2.1.5). Catalysed by succinyl-CoA synthetase alpha subunit: NJ7G_0822; succinyl-CoA synthetase beta subunit: NJ7G_0823.
8) Succinate <=> Fumarate. Quinone + Succinate <=> Hydroquinone + Fumarate (R02164, EC 1.3.5.1). Catalysed by succinate dehydrogenase flavoprotein subunit: NJ7G_3493, NJ7G_3507; succinate dehydrogenase iron-sulfur subunit: NJ7G_3506; succinate dehydrogenase cytochrome b subunit: NJ7G_3504; succinate dehydrogenase membrane anchor subunit: NJ7G_3505.
9) Fumarate <=> (S)-Malate. (S)-Malate <=> Fumarate + H2O (R01082, EC 4.2.1.2). Catalysed by fumarate hydratase, class II: NJ7G_2994.
10) (S)-Malate <=> Oxaloacetate. (S)-Malate + NAD+ <=> Oxaloacetate + NADH + H+ (R00342, EC 1.1.1.37). Catalysed by malate dehydrogenase: NJ7G_0417.

## Reaction sequence 2
1) Pyruvate <=> (S)-2-Acetolactate. (S)-2-Acetolactate + CO2 <=> 2 Pyruvate (R00226, EC 2.2.1.6). Catalysed by acetolactate synthase I/II/III large subunit: NJ7G_1744, NJ7G_1949, NJ7G_2312; acetolactate synthase I/III small subunit: NJ7G_1745.
2) (S)-2-Acetolactate <=> 3-Hydroxy-3-methyl-2-oxobutanoic acid (R05071, EC 1.1.1.86). Catalysed by ketol-acid reductoisomerase: NJ7G_1746.
3) 3-Hydroxy-3-methyl-2-oxobutanoic acid => (R)-2,3-Dihydroxy-3-methylbutanoate. (R)-2,3-Dihydroxy-3-methylbutanoate + NADP+ <=> 3-Hydroxy-3-methyl-2-oxobutanoic acid + NADPH + H+ (R04440, EC 1.1.1.86). Catalysed by ketol-acid reductoisomerase: NJ7G_1746.
- Alternative to steps 2-3: (S)-2-Acetolactate => (R)-2,3-Dihydroxy-3-methylbutanoate. (R)-2,3-Dihydroxy-3-methylbutanoate + NADP+ <=> (S)-2-Acetolactate + NADPH + H+ (R04439, EC 1.1.1.86). Catalysed by ketol-acid reductoisomerase: NJ7G_1746.
4) (R)-2,3-Dihydroxy-3-methylbutanoate <=> 3-Methyl-2-oxobutanoic acid. (R)-2,3-Dihydroxy-3-methylbutanoate <=> 3-Methyl-2-oxobutanoic acid + H2O (R04441, EC 4.2.1.9). Catalysed by dihydroxy-acid dehydratase: NJ7G_1237.
5) 3-Methyl-2-oxobutanoic acid <=> L-Valine. L-Valine + 2-Oxoglutarate <=> 3-Methyl-2-oxobutanoic acid + L-Glutamate (R01214, EC 2.6.1.42). Catalysed by branched-chain amino acid aminotransferase: NJ7G_1686, NJ7G_4092.
6) New starting compound: 2-Oxobutanoate <=> (S)-2-Aceto-2-hydroxybutanoate. Pyruvate + 2-Oxobutanoate <=> (S)-2-Aceto-2-hydroxybutanoate + CO2 (R08648, EC 2.2.1.6). Catalysed by acetolactate synthase I/II/III large subunit: NJ7G_1744, NJ7G_1949, NJ7G_2312; acetolactate synthase I/III small subunit: NJ7G_1745.
7) (S)-2-Aceto-2-hydroxybutanoate <=> (R)-3-Hydroxy-3-methyl-2-oxopentanoate (R05069, EC 1.1.1.86). Catalysed by ketol-acid reductoisomerase: NJ7G_1746.
8) (R)-3-Hydroxy-3-methyl-2-oxopentanoate => (R)-2,3-Dihydroxy-3-methylpentanoate. (R)-2,3-Dihydroxy-3-methylpentanoate + NADP+ <=> (R)-3-Hydroxy-3-methyl-2-oxopentanoate + NADPH + H+ (R05068, EC 1.1.1.86). Catalysed by ketol-acid reductoisomerase: NJ7G_1746.
9) (R)-2,3-Dihydroxy-3-methylpentanoate <=> (S)-3-Methyl-2-oxopentanoic acid. (R)-2,3-Dihydroxy-3-methylpentanoate <=> (S)-3-Methyl-2-oxopentanoic acid + H2O (R05070, EC 4.2.1.9). Catalysed by dihydroxy-acid dehydratase: NJ7G_1237.
10) (S)-3-Methyl-2-oxopentanoic acid <=> L-Isoleucine. L-Isoleucine + 2-Oxoglutarate <=> (S)-3-Methyl-2-oxopentanoic acid + L-Glutamate (R02199, EC 2.6.1.42). Catalysed by branched-chain amino acid aminotransferase: NJ7G_1686, NJ7G_4092.

## Reaction sequence 3
1) 5-Phospho-alpha-D-ribose 1-diphosphate + L-Glutamine <=> 5-Phosphoribosylamine. 5-Phosphoribosylamine + Diphosphate + L-Glutamate <=> L-Glutamine + 5-Phospho-alpha-D-ribose 1-diphosphate + H2O (R01072, EC 2.4.2.14). Catalysed by amidophosphoribosyltransferase: NJ7G_1314.
2) 5-Phosphoribosylamine <=> 5'-Phosphoribosylglycinamide. ATP + 5-Phosphoribosylamine + Glycine <=> ADP + Orthophosphate + 5'-Phosphoribosylglycinamide (R04144, EC 6.3.4.13). Catalysed by phosphoribosylamine---glycine ligase: NJ7G_3420.
3) 5'-Phosphoribosylglycinamide <=> 5'-Phosphoribosyl-N-formylglycinamide. 10-Formyltetrahydrofolate + 5'-Phosphoribosylglycinamide <=> Tetrahydrofolate + 5'-Phosphoribosyl-N-formylglycinamide (R04325, EC 2.1.2.2). Catalysed by phosphoribosylglycinamide/phosphoribosylaminoimidazolecarboxamide formyltransferase: NJ7G_4041.
4) 5'-Phosphoribosyl-N-formylglycinamide <=> 2-(Formamido)-N1-(5'-phosphoribosyl)acetamidine. ATP + 5'-Phosphoribosyl-N-formylglycinamide + L-Glutamine + H2O <=> ADP + Orthophosphate + 2-(Formamido)-N1-(5'-phosphoribosyl)acetamidine + L-Glutamate (R04463, EC 6.3.5.3). Catalysed by phosphoribosylformylglycinamidine synthase subunit PurS: NJ7G_3965; phosphoribosylformylglycinamidine synthase subunit PurQ / glutaminase: NJ7G_3964; phosphoribosylformylglycinamidine synthase subunit PurL: NJ7G_3069.
5) 2-(Formamido)-N1-(5'-phosphoribosyl)acetamidine <=> Aminoimidazole ribotide. ATP + 2-(Formamido)-N1-(5'-phosphoribosyl)acetamidine <=> ADP + Orthophosphate + Aminoimidazole ribotide (R04208, EC 6.3.3.1). Catalysed by phosphoribosylformylglycinamidine cyclo-ligase: NJ7G_3352.
6) Aminoimidazole ribotide <=> 5-Carboxyamino-1-(5-phospho-D-ribosyl)imidazole. ATP + Aminoimidazole ribotide + HCO3- <=> ADP + Orthophosphate + 5-Carboxyamino-1-(5-phospho-D-ribosyl)imidazole (R07404, EC 6.3.4.18). Catalysed by 5-(carboxyamino)imidazole ribonucleotide synthase: NJ7G_3744.
7) 5-Carboxyamino-1-(5-phospho-D-ribosyl)imidazole <=> 1-(5-Phospho-D-ribosyl)-5-amino-4-imidazolecarboxylate (R07405, EC 5.4.99.18). Catalysed by 5-(carboxyamino)imidazole ribonucleotide mutase: NJ7G_3745.
8) 1-(5-Phospho-D-ribosyl)-5-amino-4-imidazolecarboxylate <=> 1-(5'-Phosphoribosyl)-5-amino-4-(N-succinocarboxamide)-imidazole. ATP + 1-(5-Phospho-D-ribosyl)-5-amino-4-imidazolecarboxylate + L-Aspartate <=> ADP + Orthophosphate + 1-(5'-Phosphoribosyl)-5-amino-4-(N-succinocarboxamide)-imidazole (R04591, EC 6.3.2.6). Catalysed by phosphoribosylaminoimidazole-succinocarboxamide synthase: NJ7G_3949.
9) 1-(5'-Phosphoribosyl)-5-amino-4-(N-succinocarboxamide)-imidazole <=> 1-(5'-Phosphoribosyl)-5-amino-4-imidazolecarboxamide. 1-(5'-Phosphoribosyl)-5-amino-4-(N-succinocarboxamide)-imidazole <=> Fumarate + 1-(5'-Phosphoribosyl)-5-amino-4-imidazolecarboxamide (R04559, EC 4.3.2.2). Catalysed by adenylosuccinate lyase: NJ7G_4042.
10) 1-(5'-Phosphoribosyl)-5-amino-4-imidazolecarboxamide <=> 1-(5'-Phosphoribosyl)-5-formamido-4-imidazolecarboxamide. 10-Formyltetrahydrofolate + 1-(5'-Phosphoribosyl)-5-amino-4-imidazolecarboxamide <=> Tetrahydrofolate + 1-(5'-Phosphoribosyl)-5-formamido-4-imidazolecarboxamide (R04560, EC 2.1.2.3). Catalysed by phosphoribosylglycinamide/phosphoribosylaminoimidazolecarboxamide formyltransferase: NJ7G_4041.
11) 1-(5'-Phosphoribosyl)-5-formamido-4-imidazolecarboxamide <=> IMP. IMP + H2O <=> 1-(5'-Phosphoribosyl)-5-formamido-4-imidazolecarboxamide (R01127, EC 3.5.4.10). Catalysed by IMP cyclohydrolase: NJ7G_0427.

## Reaction sequence 4
1) Oxaloacetate <=> Phosphoenolpyruvate. ATP + Oxaloacetate <=> ADP + Phosphoenolpyruvate + CO2 (R00341, EC 4.1.1.49). Catalysed by phosphoenolpyruvate carboxykinase (ATP): NJ7G_3047.
2) Phosphoenolpyruvate <=> 2-Phospho-D-glycerate. 2-Phospho-D-glycerate <=> Phosphoenolpyruvate + H2O (R00658, EC 4.2.1.11). Catalysed by enolase 1/2/3: NJ7G_1100.
3) 2-Phospho-D-glycerate <=> 3-Phospho-D-glycerate (R01518, EC 5.4.2.12). Catalysed by 2,3-bisphosphoglycerate-independent phosphoglycerate mutase: NJ7G_3891.
4) 3-Phospho-D-glycerate <=> 3-Phospho-D-glyceroyl phosphate. ATP + 3-Phospho-D-glycerate <=> ADP + 3-Phospho-D-glyceroyl phosphate (R01512, EC 2.7.2.3). Catalysed by phosphoglycerate kinase: NJ7G_3307.
5) 3-Phospho-D-glyceroyl phosphate <=> D-Glyceraldehyde 3-phosphate. D-Glyceraldehyde 3-phosphate + Orthophosphate + NAD+ <=> 3-Phospho-D-glyceroyl phosphate + NADH + H+ (R01061, EC 1.2.1.59). Catalysed by glyceraldehyde-3-phosphate dehydrogenase (NAD(P)+) (phosphorylating): NJ7G_0220. Alternatively: D-Glyceraldehyde 3-phosphate + Orthophosphate + NADP+ <=> 3-Phospho-D-glyceroyl phosphate + NADPH + H+ (R01063, EC 1.2.1.59). Catalysed by glyceraldehyde-3-phosphate dehydrogenase (NAD(P)+) (phosphorylating): NJ7G_0220.
6) D-Glyceraldehyde 3-phosphate <=> Glycerone phosphate (R01015, EC 5.3.1.1). Catalysed by triosephosphate isomerase (TIM): NJ7G_0774.
7) Glycerone phosphate + D-Glyceraldehyde 3-phosphate <=> D-Fructose 1,6-bisphosphate. D-Fructose 1,6-bisphosphate <=> Glycerone phosphate + D-Glyceraldehyde 3-phosphate (R01068, EC 4.1.2.13). Catalysed by fructose-bisphosphate aldolase, class I: NJ7G_3648; fructose-bisphosphate aldolase / 2-amino-3,7-dideoxy-D-threo-hept-6-ulosonate synthase: NJ7G_4134.
8) D-Fructose 1,6-bisphosphate <=> D-Fructose 6-phosphate. D-Fructose 1,6-bisphosphate + H2O <=> D-Fructose 6-phosphate + Orthophosphate (R00762, EC 3.1.3.11). Catalysed by fructose-1,6-bisphosphatase I: NJ7G_3647.

## Reaction sequence 5
1) ADP <=> dADP. dADP + Thioredoxin disulfide + H2O <=> Thioredoxin + ADP (R02017, EC 1.17.4.1). Catalysed by ribonucleoside-diphosphate reductase alpha chain: NJ7G_1568, NJ7G_1933; ribonucleoside-diphosphate reductase beta chain: NJ7G_0154, NJ7G_1537, NJ7G_1934, NJ7G_2433.
2) dADP <=> dATP. ATP + dADP <=> ADP + dATP (R01137, EC 2.7.4.6). Catalysed by nucleoside-diphosphate kinase: NJ7G_1157.
3) New starting compound: GDP <=> dGDP. dGDP + Thioredoxin disulfide + H2O <=> GDP + Thioredoxin (R02019, EC 1.17.4.1). Catalysed by ribonucleoside-diphosphate reductase alpha chain: NJ7G_1568, NJ7G_1933; ribonucleoside-diphosphate reductase beta chain: NJ7G_0154, NJ7G_1537, NJ7G_1934, NJ7G_2433.
4) dGDP <=> dGTP. ATP + dGDP <=> ADP + dGTP (R01857, EC 2.7.4.6). Catalysed by nucleoside-diphosphate kinase: NJ7G_1157.
5) New starting compound: CDP <=> dCDP. dCDP + Thioredoxin disulfide + H2O <=> Thioredoxin + CDP (R02024, EC 1.17.4.1). Catalysed by ribonucleoside-diphosphate reductase alpha chain: NJ7G_1568, NJ7G_1933; ribonucleoside-diphosphate reductase beta chain: NJ7G_0154, NJ7G_1537, NJ7G_1934, NJ7G_2433.
6) dCDP <=> dCTP. ATP + dCDP <=> ADP + dCTP (R02326, EC 2.7.4.6). Catalysed by nucleoside-diphosphate kinase: NJ7G_1157.
7) New starting compound: UDP <=> dUDP. dUDP + Thioredoxin disulfide + H2O <=> Thioredoxin + UDP (R02018, EC 1.17.4.1). Catalysed by ribonucleoside-diphosphate reductase alpha chain: NJ7G_1568, NJ7G_1933; ribonucleoside-diphosphate reductase beta chain: NJ7G_0154, NJ7G_1537, NJ7G_1934, NJ7G_2433.
8) dUDP <=> dUTP. ATP + dUDP <=> ADP + dUTP (R02331, EC 2.7.4.6). Catalysed by nucleoside-diphosphate kinase: NJ7G_1157.

## Reaction sequence 6
1) 3-Methyl-2-oxobutanoic acid <=> 2-Dehydropantoate. 5,10-Methylenetetrahydrofolate + 3-Methyl-2-oxobutanoic acid + H2O <=> Tetrahydrofolate + 2-Dehydropantoate (R01226, EC 2.1.2.11). Catalysed by 3-methyl-2-oxobutanoate hydroxymethyltransferase: NJ7G_1077.
2) 2-Dehydropantoate <=> (R)-Pantoate. (R)-Pantoate + NADP+ <=> 2-Dehydropantoate + NADPH + H+ (R02472, EC 1.1.1.169). Catalysed by 2-dehydropantoate 2-reductase: NJ7G_0388.
3) (R)-Pantoate <=> (R)-4-Phosphopantoate. ATP + (R)-Pantoate <=> ADP + (R)-4-Phosphopantoate (R09378, EC 2.7.1.169). Catalysed by pantoate kinase: NJ7G_1984.
4) (R)-4-Phosphopantoate <=> D-4'-Phosphopantothenate. ATP + (R)-4-Phosphopantoate + beta-Alanine <=> AMP + Diphosphate + D-4'-Phosphopantothenate (R09379, EC 6.3.2.36). Catalysed by 4-phosphopantoate---beta-alanine ligase: NJ7G_1983.
5) D-4'-Phosphopantothenate <=> (R)-4'-Phosphopantothenoyl-L-cysteine. CTP + D-4'-Phosphopantothenate + L-Cysteine <=> CMP + Diphosphate + (R)-4'-Phosphopantothenoyl-L-cysteine (R04231, EC 6.3.2.5). Catalysed by phosphopantothenoylcysteine decarboxylase / phosphopantothenate---cysteine ligase: NJ7G_3824.
6) (R)-4'-Phosphopantothenoyl-L-cysteine <=> Pantetheine 4'-phosphate. (R)-4'-Phosphopantothenoyl-L-cysteine <=> Pantetheine 4'-phosphate + CO2 (R03269, EC 4.1.1.36). Catalysed by phosphopantothenoylcysteine decarboxylase / phosphopantothenate---cysteine ligase: NJ7G_3824.
7) Pantetheine 4'-phosphate <=> Dephospho-CoA. ATP + Pantetheine 4'-phosphate <=> Diphosphate + Dephospho-CoA (R03035, EC 2.7.7.3). Catalysed by pantetheine-phosphate adenylyltransferase: NJ7G_1468, NJ7G_2422.
8) Dephospho-CoA <=> CoA. GTP + Dephospho-CoA <=> GDP + CoA (R12608, EC 2.7.1.237). Catalysed by GTP-dependent dephospho-CoA kinase: NJ7G_2519.

## Reaction sequence 7 (genes listed for only part of it)
1) Acetyl-CoA <=> Acetoacetyl-CoA. 2 Acetyl-CoA <=> CoA + Acetoacetyl-CoA (R00238, EC 2.3.1.16, 2.3.1.9). Catalysed by acetyl-CoA C-acetyltransferase: NJ7G_0784, NJ7G_2315, NJ7G_3393, NJ7G_3395, NJ7G_3667; acetyl-CoA acyltransferase: NJ7G_0114, NJ7G_0174.
2) Acetoacetyl-CoA + Acetyl-CoA <=> (S)-3-Hydroxy-3-methylglutaryl-CoA. (S)-3-Hydroxy-3-methylglutaryl-CoA + CoA <=> Acetyl-CoA + H2O + Acetoacetyl-CoA (R01978, EC 2.3.3.10). Catalysed by hydroxymethylglutaryl-CoA synthase: NJ7G_0783, NJ7G_1135, NJ7G_2316.
3) (S)-3-Hydroxy-3-methylglutaryl-CoA <=> (R)-Mevalonate. (R)-Mevalonate + CoA + 2 NADP+ <=> (S)-3-Hydroxy-3-methylglutaryl-CoA + 2 NADPH + 2 H+ (R02082, EC 1.1.1.34). Catalysed by hydroxymethylglutaryl-CoA reductase (NADPH): NJ7G_4215.
4) (R)-Mevalonate <=> (R)-5-Phosphomevalonate. ATP + (R)-Mevalonate <=> ADP + (R)-5-Phosphomevalonate (R02245, EC 2.7.1.36). Catalysed by mevalonate kinase: NJ7G_1103.
5) (R)-5-Phosphomevalonate <=> trans-Anhydromevalonate 5-phosphate. Reaction R12894.
6) trans-Anhydromevalonate 5-phosphate <=> Isopentenyl phosphate. Reaction R12895.
- Alternative to steps 5-6: (R)-5-Phosphomevalonate <=> Isopentenyl phosphate. (R)-5-Phosphomevalonate + ATP <=> Isopentenyl phosphate + ADP + Orthophosphate + CO2 (R10561, EC 4.1.1.99). Catalysed by phosphomevalonate decarboxylase: NJ7G_3246.
7) From the product of step 3: (R)-Mevalonate <=> (R)-Mevalonate 3-phosphate. Reaction R10779.
8) (R)-Mevalonate 3-phosphate <=> (R)-Mevalonate 3,5-bisphosphate. Reaction R10780.
9) (R)-Mevalonate 3,5-bisphosphate <=> Isopentenyl phosphate. Reaction R10781.
10) Isopentenyl phosphate <=> Isopentenyl diphosphate. ATP + Isopentenyl phosphate <=> ADP + Isopentenyl diphosphate (R10093, EC 2.7.4.26). Catalysed by isopentenyl phosphate kinase: NJ7G_1104.
11) Isopentenyl diphosphate <=> Dimethylallyl diphosphate (R01123, EC 5.3.3.2). Catalysed by isopentenyl-diphosphate Delta-isomerase: NJ7G_0436, NJ7G_2677.

## Reaction sequence 8
1) Chorismate <=> Anthranilate. Chorismate + Ammonia <=> Anthranilate + Pyruvate + H2O (R00985, EC 4.1.3.27). Catalysed by anthranilate synthase component I: NJ7G_1565, NJ7G_4083; anthranilate synthase component II: NJ7G_1566, NJ7G_4084. Alternatively: Chorismate + L-Glutamine <=> Anthranilate + Pyruvate + L-Glutamate (R00986, EC 4.1.3.27). Catalysed by anthranilate synthase component I: NJ7G_1565, NJ7G_4083; anthranilate synthase component II: NJ7G_1566, NJ7G_4084.
2) Anthranilate <=> N-(5-Phospho-D-ribosyl)anthranilate. N-(5-Phospho-D-ribosyl)anthranilate + Diphosphate <=> Anthranilate + 5-Phospho-alpha-D-ribose 1-diphosphate (R01073, EC 2.4.2.18). Catalysed by anthranilate phosphoribosyltransferase: NJ7G_0151, NJ7G_1563.
3) N-(5-Phospho-D-ribosyl)anthranilate <=> 1-(2-Carboxyphenylamino)-1-deoxy-D-ribulose 5-phosphate (R03509, EC 5.3.1.24). Catalysed by phosphoribosylanthranilate isomerase: NJ7G_1564.
4) 1-(2-Carboxyphenylamino)-1-deoxy-D-ribulose 5-phosphate <=> Indoleglycerol phosphate. 1-(2-Carboxyphenylamino)-1-deoxy-D-ribulose 5-phosphate <=> Indoleglycerol phosphate + CO2 + H2O (R03508, EC 4.1.1.48). Catalysed by indole-3-glycerol phosphate synthase: NJ7G_4131.
5) Indoleglycerol phosphate <=> L-Tryptophan. L-Serine + Indoleglycerol phosphate <=> L-Tryptophan + D-Glyceraldehyde 3-phosphate + H2O (R02722, EC 4.2.1.20). Catalysed by tryptophan synthase alpha chain: NJ7G_4133; tryptophan synthase beta chain: NJ7G_2589, NJ7G_4132.

## Reaction sequence 9
1) L-Aspartate <=> 4-Phospho-L-aspartate. ATP + L-Aspartate <=> ADP + 4-Phospho-L-aspartate (R00480, EC 2.7.2.4). Catalysed by aspartate kinase: NJ7G_0474.
2) 4-Phospho-L-aspartate <=> L-Aspartate 4-semialdehyde. L-Aspartate 4-semialdehyde + Orthophosphate + NADP+ <=> 4-Phospho-L-aspartate + NADPH + H+ (R02291, EC 1.2.1.11). Catalysed by aspartate-semialdehyde dehydrogenase: NJ7G_0760.
3) L-Aspartate 4-semialdehyde <=> L-Homoserine. L-Homoserine + NAD+ <=> L-Aspartate 4-semialdehyde + NADH + H+ (R01773, EC 1.1.1.3). Catalysed by homoserine dehydrogenase: NJ7G_2409. Alternatively: L-Homoserine + NADP+ <=> L-Aspartate 4-semialdehyde + NADPH + H+ (R01775, EC 1.1.1.3). Catalysed by homoserine dehydrogenase: NJ7G_2409.
4) L-Homoserine <=> O-Phospho-L-homoserine. ATP + L-Homoserine <=> ADP + O-Phospho-L-homoserine (R01771, EC 2.7.1.39). Catalysed by homoserine kinase: NJ7G_2473.
5) O-Phospho-L-homoserine <=> L-Threonine. O-Phospho-L-homoserine + H2O <=> L-Threonine + Orthophosphate (R01466, EC 4.2.3.1). Catalysed by threonine synthase: NJ7G_0255, NJ7G_1990, NJ7G_2180.

## Reaction sequence 10
1) 5-Amino-6-(1-D-ribitylamino)uracil <=> 5-Amino-5-(4-hydroxybenzyl)-6-(D-ribitylimino)-5,6-dihydrouracil. 5-Amino-6-(1-D-ribitylamino)uracil + L-Tyrosine + S-Adenosyl-L-methionine <=> 5-Amino-5-(4-hydroxybenzyl)-6-(D-ribitylimino)-5,6-dihydrouracil + Iminoglycine + L-Methionine + 5'-Deoxyadenosine (R12161, EC 2.5.1.147). Catalysed by 5-amino-6-(D-ribitylamino)uracil---L-tyrosine 4-hydroxyphenyl transferase: NJ7G_3947.
2) 5-Amino-5-(4-hydroxybenzyl)-6-(D-ribitylimino)-5,6-dihydrouracil <=> 7,8-Didemethyl-8-hydroxy-5-deazariboflavin. 5-Amino-5-(4-hydroxybenzyl)-6-(D-ribitylimino)-5,6-dihydrouracil + S-Adenosyl-L-methionine <=> 7,8-Didemethyl-8-hydroxy-5-deazariboflavin + Ammonia + L-Methionine + 5'-Deoxyadenosine (R12162, EC 4.3.1.32). Catalysed by 7,8-didemethyl-8-hydroxy-5-deazariboflavin synthase: NJ7G_3940.
3) New starting compound: (2S)-2-Phospholactate <=> (2S)-Lactyl-2-diphospho-5'-guanosine. (2S)-2-Phospholactate + GTP <=> (2S)-Lactyl-2-diphospho-5'-guanosine + Diphosphate (R09397, EC 2.7.7.68). Catalysed by 2-phospho-L-lactate/phosphoenolpyruvate guanylyltransferase: NJ7G_3939.
4) (2S)-Lactyl-2-diphospho-5'-guanosine + 7,8-Didemethyl-8-hydroxy-5-deazariboflavin <=> Coenzyme F420-0. 7,8-Didemethyl-8-hydroxy-5-deazariboflavin + (2S)-Lactyl-2-diphospho-5'-guanosine <=> Coenzyme F420-0 + GMP (R09398, EC 2.7.8.28). Catalysed by LPPG:FO 2-phospho-L-lactate transferase: NJ7G_0764.
5) Coenzyme F420-0 <=> Coenzyme F420-1. Coenzyme F420-0 + GTP + L-Glutamate <=> Coenzyme F420-1 + GDP + Orthophosphate (R09399, EC 6.3.2.31). Catalysed by coenzyme F420-0:L-glutamate ligase / coenzyme F420-1:gamma-L-glutamate ligase: NJ7G_2904.
6) Coenzyme F420-1 <=> Coenzyme F420. Coenzyme F420-1 + GTP + L-Glutamate <=> Coenzyme F420 + GDP + Orthophosphate (R09400, EC 6.3.2.34). Catalysed by coenzyme F420-0:L-glutamate ligase / coenzyme F420-1:gamma-L-glutamate ligase: NJ7G_2904.

## Reaction sequence 11
1) D-Gluconic acid <=> 2-Dehydro-3-deoxy-D-gluconate. D-Gluconic acid <=> 2-Dehydro-3-deoxy-D-gluconate + H2O (R01538, EC 4.2.1.140). Catalysed by gluconate/galactonate dehydratase: NJ7G_1251.
2) 2-Dehydro-3-deoxy-D-gluconate <=> 2-Dehydro-3-deoxy-6-phospho-D-gluconate. ATP + 2-Dehydro-3-deoxy-D-gluconate <=> ADP + 2-Dehydro-3-deoxy-6-phospho-D-gluconate (R01541, EC 2.7.1.45). Catalysed by 2-dehydro-3-deoxygluconokinase: NJ7G_2215.
3) 2-Dehydro-3-deoxy-6-phospho-D-gluconate <=> D-Glyceraldehyde 3-phosphate + Pyruvate (R05605, EC 4.1.2.14, 4.1.2.55). Catalysed by 2-dehydro-3-deoxyphosphogluconate aldolase / (4S)-4-hydroxy-2-oxoglutarate aldolase: NJ7G_1252.
4) D-Glyceraldehyde 3-phosphate <=> 3-Phospho-D-glyceroyl phosphate. Reaction R01061 (NJ7G_0220), as in step 5 of reaction sequence 4. Alternatively: Reaction R01063 (NJ7G_0220), as in step 5 of reaction sequence 4.
5) 3-Phospho-D-glyceroyl phosphate <=> 3-Phospho-D-glycerate. Reaction R01512 (NJ7G_3307), as in step 4 of reaction sequence 4.

## Reaction sequence 12
1) UDP <=> dUDP. Reaction R02018 (NJ7G_1568, NJ7G_1933, NJ7G_0154, NJ7G_1537, NJ7G_1934, NJ7G_2433), as in step 7 of reaction sequence 5.
2) dUDP <=> dUTP. Reaction R02331 (NJ7G_1157), as in step 8 of reaction sequence 5.
3) dUTP <=> dUMP. dUTP + H2O <=> dUMP + Diphosphate (R02100, EC 3.6.1.23). Catalysed by dUTP diphosphatase: NJ7G_2553.
4) dUMP <=> dTMP. dUMP + 5,10-Methylenetetrahydrofolate <=> Dihydrofolate + dTMP (R02101, EC 2.1.1.45). Catalysed by thymidylate synthase: NJ7G_3428.
5) dTMP <=> dTDP. ATP + dTMP <=> ADP + dTDP (R02094, EC 2.7.4.9). Catalysed by dTMP kinase: NJ7G_3936.
6) dTDP <=> dTTP. ATP + dTDP <=> ADP + dTTP (R02093, EC 2.7.4.6). Catalysed by nucleoside-diphosphate kinase: NJ7G_1157.

## Reaction sequence 13
1) Lycopene <=> Dihydroisopentenyldehydrorhodopin. Dimethylallyl diphosphate + Lycopene + H2O <=> Dihydroisopentenyldehydrorhodopin + Diphosphate (R12285, EC 2.5.1.150). Catalysed by lycopene elongase/hydratase (dihydrobisanhydrobacterioruberin-forming): NJ7G_1611.
2) Dihydroisopentenyldehydrorhodopin <=> Isopentenyldehydrorhodopin. Dihydroisopentenyldehydrorhodopin + Acceptor <=> Isopentenyldehydrorhodopin + Reduced acceptor (R12708, EC 1.3.99.37). Catalysed by 1-hydroxy-2-isopentenylcarotenoid 3,4-desaturase: NJ7G_1612.
3) Isopentenyldehydrorhodopin <=> Dihydrobisanhydrobacterioruberin. Dimethylallyl diphosphate + Isopentenyldehydrorhodopin + H2O <=> Dihydrobisanhydrobacterioruberin + Diphosphate (R12286, EC 2.5.1.150). Catalysed by lycopene elongase/hydratase (dihydrobisanhydrobacterioruberin-forming): NJ7G_1611.
4) Dihydrobisanhydrobacterioruberin <=> Bisanhydrobacterioruberin. Dihydrobisanhydrobacterioruberin + Acceptor <=> Bisanhydrobacterioruberin + Reduced acceptor (R12709, EC 1.3.99.37). Catalysed by 1-hydroxy-2-isopentenylcarotenoid 3,4-desaturase: NJ7G_1612.
5) Bisanhydrobacterioruberin <=> Monoanhydrobacterioruberin. Monoanhydrobacterioruberin <=> Bisanhydrobacterioruberin + H2O (R12712, EC 4.2.1.161). Catalysed by bisanhydrobacterioruberin hydratase: NJ7G_1610.
6) Monoanhydrobacterioruberin <=> Bacterioruberin. Bacterioruberin <=> Monoanhydrobacterioruberin + H2O (R12711, EC 4.2.1.161). Catalysed by bisanhydrobacterioruberin hydratase: NJ7G_1610.

## Reaction sequence 14
1) UMP <=> UDP. ATP + UMP <=> ADP + UDP (R00158, EC 2.7.4.22). Catalysed by uridylate kinase: NJ7G_2642.
2) UDP <=> UTP. ATP + UDP <=> ADP + UTP (R00156, EC 2.7.4.6). Catalysed by nucleoside-diphosphate kinase: NJ7G_1157.
3) UTP <=> CTP. ATP + UTP + Ammonia <=> ADP + Orthophosphate + CTP (R00571, EC 6.3.4.2). Catalysed by CTP synthase: NJ7G_2726. Alternatively: ATP + UTP + L-Glutamine + H2O <=> ADP + Orthophosphate + CTP + L-Glutamate (R00573, EC 6.3.4.2). Catalysed by CTP synthase: NJ7G_2726.
4) CTP <=> CDP. ATP + CDP <=> ADP + CTP (R00570, EC 2.7.4.6). Catalysed by nucleoside-diphosphate kinase: NJ7G_1157.

## Reaction sequence 15
1) L-Glutamate <=> LysW-L-glutamate. L-Glutamate + alpha-Aminoadipate carrier protein LysW + ATP <=> LysW-L-glutamate + ADP + Orthophosphate (R10929, EC 6.3.2.60). Catalysed by glutamate---[amino group carrier protein] ligase: argX (NJ7G_0263).
2) LysW-L-glutamate <=> LysW-L-glutamyl 5-phosphate. LysW-L-glutamate + ATP <=> LysW-L-glutamyl 5-phosphate + ADP (R10930, EC 2.7.2.19). Catalysed by [amino group carrier protein]-L-2-aminoadipate/L-glutamate 6-kinase: NJ7G_0261.
3) LysW-L-glutamyl 5-phosphate <=> LysW-L-glutamate 5-semialdehyde. LysW-L-glutamyl 5-phosphate + NADPH + H+ <=> LysW-L-glutamate 5-semialdehyde + NADP+ + Orthophosphate (R10931, EC 1.2.1.106). Catalysed by [amino group carrier protein]-6-phospho-L-2-aminoadipate/5-phospho-L-glutamate reductase: NJ7G_0262.
4) LysW-L-glutamate 5-semialdehyde <=> LysW-L-ornithine. LysW-L-glutamate 5-semialdehyde + L-Glutamate <=> LysW-L-ornithine + 2-Oxoglutarate (R10932, EC 2.6.1.-). Catalysed by [amino-group carrier protein]-gamma-(L-lysyl/L-ornithyl)-L-glutamate aminotransferase: NJ7G_0260.
5) LysW-L-ornithine <=> L-Ornithine. LysW-L-ornithine + H2O <=> L-Ornithine + alpha-Aminoadipate carrier protein LysW (R10933, EC 3.5.1.132). Catalysed by [amino group carrier protein]-lysine/ornithine hydrolase: NJ7G_0259.

## Reaction sequence 16
1) GTP <=> (8S)-3',8-Cyclo-7,8-dihydroguanosine 5'-triphosphate. GTP + S-Adenosyl-L-methionine + Reduced acceptor <=> (8S)-3',8-Cyclo-7,8-dihydroguanosine 5'-triphosphate + 5'-Deoxyadenosine + L-Methionine + Acceptor (R09394, EC 4.1.99.22). Catalysed by GTP 3',8-cyclase: NJ7G_1089.
2) (8S)-3',8-Cyclo-7,8-dihydroguanosine 5'-triphosphate <=> Precursor Z. (8S)-3',8-Cyclo-7,8-dihydroguanosine 5'-triphosphate + H2O <=> Precursor Z + Diphosphate (R11372, EC 4.6.1.17). Catalysed by cyclic pyranopterin monophosphate synthase: NJ7G_1507.
3) Precursor Z <=> Molybdopterin. Precursor Z + 2 Thiocarboxy-[sulfur-carrier protein] <=> Molybdopterin + 2 Sulfur-carrier protein (R09395, EC 2.8.1.12). Catalysed by molybdopterin synthase catalytic subunit: NJ7G_2640.
4) Molybdopterin <=> Adenylated molybdopterin. ATP + Molybdopterin <=> Diphosphate + Adenylated molybdopterin (R09726, EC 2.7.7.75). Catalysed by molybdopterin adenylyltransferase: NJ7G_0708, NJ7G_2722.
5) Adenylated molybdopterin <=> Molybdoenzyme molybdenum cofactor. Adenylated molybdopterin + Molybdate <=> Molybdoenzyme molybdenum cofactor + AMP + H2O (R09735, EC 2.10.1.1). Catalysed by molybdopterin molybdotransferase: NJ7G_2619, NJ7G_2621.

## Reaction sequence 17 (genes listed for only part of it)
1) Uridine <=> alpha-D-Ribose 1-phosphate. Uridine + Orthophosphate <=> Uracil + alpha-D-Ribose 1-phosphate (R01876, EC 2.4.2.3). Catalysed by uridine phosphorylase: NJ7G_1478.
2) New starting compound: Guanosine <=> alpha-D-Ribose 1-phosphate. Guanosine + Orthophosphate <=> Guanine + alpha-D-Ribose 1-phosphate (R02147, EC 2.4.2.15). Catalysed by guanosine phosphorylase: NJ7G_4166.
3) alpha-D-Ribose 1-phosphate <=> D-Ribose 1,5-bisphosphate. alpha-D-Ribose 1-phosphate + ATP <=> D-Ribose 1,5-bisphosphate + ADP (R13089, EC 2.7.1.239). Catalysed by alpha-D-ribose-1-phosphate 5-kinase (ATP): NJ7G_4169.
4) New starting compound: AMP <=> D-Ribose 1,5-bisphosphate. Reaction R10836.
5) New starting compound: CMP <=> D-Ribose 1,5-bisphosphate. Reaction R10837.
6) New starting compound: UMP <=> D-Ribose 1,5-bisphosphate. Reaction R10838.
7) D-Ribose 1,5-bisphosphate <=> D-Ribulose 1,5-bisphosphate (R10555, EC 5.3.1.29). Catalysed by ribose 1,5-bisphosphate isomerase: NJ7G_4171.
8) D-Ribulose 1,5-bisphosphate <=> 3-Phospho-D-glycerate. D-Ribulose 1,5-bisphosphate + Oxygen <=> 3-Phospho-D-glycerate + 2-Phosphoglycolate (R03140, EC 4.1.1.39). Catalysed by ribulose-bisphosphate carboxylase large chain: NJ7G_0819.
9) From the product of step 7: D-Ribulose 1,5-bisphosphate <=> D-Ribulose 1-phosphate. Reaction R13090.
10) D-Ribulose 1-phosphate <=> Glycerone phosphate. Reaction R12696.

## Reaction sequence 18
1) Pimeloyl-[acyl-carrier protein] <=> 8-Amino-7-oxononanoate. Pimeloyl-[acyl-carrier protein] + L-Alanine <=> 8-Amino-7-oxononanoate + Acyl-carrier protein + CO2 (R10124, EC 2.3.1.47). Catalysed by 8-amino-7-oxononanoate synthase: NJ7G_0816.
2) New starting compound: Pimeloyl-CoA <=> 8-Amino-7-oxononanoate. Pimeloyl-CoA + L-Alanine <=> 8-Amino-7-oxononanoate + CoA + CO2 (R03210, EC 2.3.1.47). Catalysed by 8-amino-7-oxononanoate synthase: NJ7G_0816.
3) 8-Amino-7-oxononanoate <=> 8-Amino-7-(carboxyamino)nonanoate. 8-Amino-7-oxononanoate + Protein lysine + CO2 <=> 8-Amino-7-(carboxyamino)nonanoate + [Protein]-(S)-2-amino-6-oxohexanoate (R12935, EC 2.6.1.121). Catalysed by 8-amino-7-oxononanoate carboxylating dehydrogenase: NJ7G_0817.
4) 8-Amino-7-(carboxyamino)nonanoate <=> Dethiobiotin. 8-Amino-7-(carboxyamino)nonanoate + ATP <=> Dethiobiotin + ADP + Orthophosphate (R12934, EC 6.3.3.3). Catalysed by dethiobiotin synthetase: NJ7G_0815.
5) Dethiobiotin <=> Biotin. Dethiobiotin + Sulfur donor + 2 S-Adenosyl-L-methionine + 2 e- + 2 H+ <=> Biotin + 2 L-Methionine + 2 5'-Deoxyadenosine (R01078, EC 2.8.1.6). Catalysed by biotin synthase: NJ7G_0818.

## Reaction sequence 19 (genes listed for only part of it)
1) Glycine + NAD+ <=> ADP-5-ethyl-4-methylthiazole-2-carboxylate. NAD+ + Glycine + Hydrogen sulfide <=> Nicotinamide + ADP-5-ethyl-4-methylthiazole-2-carboxylate + 3 H2O (R12026, EC 2.4.2.59). Catalysed by sulfide-dependent adenosine diphosphate thiazole synthase: NJ7G_3680.
2) ADP-5-ethyl-4-methylthiazole-2-carboxylate <=> 2-(2-Carboxy-4-methylthiazol-5-yl)ethyl phosphate. Reaction R10711.
3) New starting compound: Aminoimidazole ribotide <=> 4-Amino-2-methyl-5-(phosphooxymethyl)pyrimidine. Aminoimidazole ribotide + S-Adenosyl-L-methionine <=> 4-Amino-2-methyl-5-(phosphooxymethyl)pyrimidine + 5'-Deoxyadenosine + L-Methionine + Formate + CO (R03472, EC 4.1.99.17). Catalysed by phosphomethylpyrimidine synthase: NJ7G_3772.
4) 4-Amino-2-methyl-5-(phosphooxymethyl)pyrimidine <=> 4-Amino-5-hydroxymethyl-2-methylpyrimidine diphosphate. ATP + 4-Amino-2-methyl-5-(phosphooxymethyl)pyrimidine <=> ADP + 4-Amino-5-hydroxymethyl-2-methylpyrimidine diphosphate (R04509, EC 2.7.4.7). Catalysed by hydroxymethylpyrimidine kinase / phosphomethylpyrimidine kinase / thiamine-phosphate diphosphorylase: NJ7G_2232.
5) 4-Amino-5-hydroxymethyl-2-methylpyrimidine diphosphate + 2-(2-Carboxy-4-methylthiazol-5-yl)ethyl phosphate <=> Thiamin monophosphate. 4-Amino-5-hydroxymethyl-2-methylpyrimidine diphosphate + 2-(2-Carboxy-4-methylthiazol-5-yl)ethyl phosphate <=> Thiamin monophosphate + Diphosphate + CO2 (R10712, EC 2.5.1.3). Catalysed by thiamine-phosphate pyrophosphorylase: NJ7G_0299; hydroxymethylpyrimidine kinase / phosphomethylpyrimidine kinase / thiamine-phosphate diphosphorylase: NJ7G_2232.
6) Thiamin monophosphate <=> Thiamin diphosphate. ATP + Thiamin monophosphate <=> ADP + Thiamin diphosphate (R00617, EC 2.7.4.16). Catalysed by thiamine-monophosphate kinase: NJ7G_2637.

## Reaction sequence 20
1) IMP <=> N6-(1,2-Dicarboxyethyl)-AMP. GTP + IMP + L-Aspartate <=> GDP + Orthophosphate + N6-(1,2-Dicarboxyethyl)-AMP (R01135, EC 6.3.4.4). Catalysed by adenylosuccinate synthase: NJ7G_3123.
2) N6-(1,2-Dicarboxyethyl)-AMP <=> AMP. N6-(1,2-Dicarboxyethyl)-AMP <=> Fumarate + AMP (R01083, EC 4.3.2.2). Catalysed by adenylosuccinate lyase: NJ7G_4042.
3) AMP <=> ADP. ATP + AMP <=> 2 ADP (R00127, EC 2.7.4.3). Catalysed by adenylate kinase: NJ7G_2034; adenylate kinase: NJ7G_0771.
4) ADP <=> ATP. ATP + NDP <=> ADP + Nucleoside triphosphate (R00331, EC 2.7.4.6). Catalysed by nucleoside-diphosphate kinase: NJ7G_1157.

## Reaction sequence 21
1) L-Histidine <=> Urocanate. L-Histidine <=> Urocanate + Ammonia (R01168, EC 4.3.1.3). Catalysed by histidine ammonia-lyase: NJ7G_4111.
2) Urocanate <=> 4-Imidazolone-5-propanoate. 4-Imidazolone-5-propanoate <=> Urocanate + H2O (R02914, EC 4.2.1.49). Catalysed by urocanate hydratase: NJ7G_4108.
3) 4-Imidazolone-5-propanoate <=> N-Formimino-L-glutamate. 4-Imidazolone-5-propanoate + H2O <=> N-Formimino-L-glutamate (R02288, EC 3.5.2.7). Catalysed by imidazolonepropionase: NJ7G_4110.

The pathway described above: Metabolic pathways - Natrinema sp. J7-2
KEGG pathway nat01100
Class: Pathway map
